Sulfur relay system - Listeria monocytogenes EGD (serotype 1/2a)
KEGG pathway lmod04122
Organism: Listeria monocytogenes EGD (serotype 1/2a) (Prokaryotes > Bacteria > Bacilli > Listeria)
Derived from the reference map by orthology, which does not show that the pathway is active here.
Class: Genetic Information Processing > Folding, sorting and degradation

[Interactions and regulation (reference wiring, genes placed by orthology)]
- LMON_1055 [moaD] binds LMON_1059 [moeB].
- LMON_1055 [moaD] activates LMON_1054 [MOCS2B].
- LMON_1578 [iscS]/LMON_1660 [iscS] activates LMON_1059 [moeB].
- LMON_1578 [iscS]/LMON_1660 [iscS] activates LMON_1659 [thiI].

[Genes]
- mnmA (LMON_1577): tRNA-uridine 2-sulfurtransferase [K00566; EC 2.8.1.13]
- LMON_1659: tRNA uracil 4-sulfurtransferase [K03151; EC 2.8.1.4]
- LMON_1054: Molybdenum cofactor biosynthesis protein MoaE [K03635; EC 2.8.1.12]
- LMON_1055: sulfur-carrier protein [K03636]
- moaC (LMON_1056): Molybdenum cofactor biosynthesis protein MoaC [K03637; EC 4.6.1.17]
- LMON_1058: Molybdenum cofactor biosynthesis protein MoaB [K03638; EC 2.7.7.75]
- moaA (LMON_1057): Molybdenum cofactor biosynthesis protein MoaA [K03639; EC 4.1.99.22]
- LMON_1578: Cysteine desulfurase [K04487; EC 2.8.1.7]
- LMON_1660: Cysteine desulfurase [K04487; EC 2.8.1.7]
- LMON_1059: molybdopterin-synthase adenylyltransferase [K21029; EC 2.7.7.80]
